Transport, Outer Membrane Porin in Escherichia coli (genome 562.17358) (part 2 of 2)
Subsystem of BiGGr 562_17358, a genome-scale metabolic model of Escherichia coli (genome 562.17358). It holds 268 reactions and 9 genes.
The model file names no subsystems; reactions are grouped by the subsystem or pathway that their identifiers have in BiGG, VMH, KEGG or MetaCyc, so a group may be only a fragment of its pathway.

135. N-Acetyl-D-glucosamine transport via diffusion (extracellular to periplasm) (ACGAtex)
   N-acetyl-D-glucosamine [extracellular space] ⇌ N-acetyl-D-glucosamine [periplasm]
   Genes: EEFDBINF_00303 or EEFDBINF_00990 or EEFDBINF_01689 or EEFDBINF_02697

136. L-methionine transport via diffusion (extracellular to periplasm) (METtex)
   L-methionine [extracellular space] ⇌ L-methionine [periplasm]
   Genes: EEFDBINF_00303 or EEFDBINF_00990 or EEFDBINF_01689 or EEFDBINF_02697

137. mannitol transport via diffusion (extracellular to periplasm) (MNLtex)
   D-mannitol [extracellular space] ⇌ D-mannitol [periplasm]
   Genes: EEFDBINF_01689 or EEFDBINF_02697 or EEFDBINF_00303 or EEFDBINF_00990

138. glucose 6-phosphate transport via diffusion (extracellular to periplasm) (G6Ptex)
   D-glucopyranose 6-phosphate(2-) [extracellular space] ⇌ D-glucopyranose 6-phosphate(2-) [periplasm]
   Genes: EEFDBINF_00303 or EEFDBINF_00990 or EEFDBINF_01689 or EEFDBINF_02697

139. sodium transport via diffusion (extracellular to periplasm) (NAtex)
   sodium(1+) [extracellular space] ⇌ sodium(1+) [periplasm]
   Genes: EEFDBINF_00303 or EEFDBINF_00990 or EEFDBINF_01689 or EEFDBINF_02697

140. molybdate transport via diffusion (extracellular to periplasm) (MOBDtex)
   molybdate [extracellular space] ⇌ molybdate [periplasm]
   Genes: EEFDBINF_00303 or EEFDBINF_00990 or EEFDBINF_01689 or EEFDBINF_02697

141. nickel transport via diffusion (extracellular to periplasm) (NI2tex)
   nickel(2+) [extracellular space] ⇌ nickel(2+) [periplasm]
   Genes: EEFDBINF_00303 or EEFDBINF_00990 or EEFDBINF_01689 or EEFDBINF_02697

142. Nicotinic acid transport via diffusion (extracellular to periplasm) (NACtex)
   nicotinate [extracellular space] ⇌ nicotinate [periplasm]
   Genes: EEFDBINF_00303 or EEFDBINF_00990 or EEFDBINF_01689 or EEFDBINF_02697

143. ammonia transport via diffusion (extracellular to periplasm) (NH4tex)
   ammonium [extracellular space] ⇌ ammonium [periplasm]
   Genes: EEFDBINF_01689 or EEFDBINF_02697 or EEFDBINF_00303 or EEFDBINF_00990

144. hydrogen peroxide transport via diffusion (external) (H2O2tex)
   hydrogen peroxide [extracellular space] ⇌ hydrogen peroxide [periplasm]
   Genes: EEFDBINF_00303 or EEFDBINF_00990 or EEFDBINF_01689 or EEFDBINF_02697

145. adenine transport via diffusion (extracellular to periplasm) (ADEtex)
   adenine [extracellular space] ⇌ adenine [periplasm]
   Genes: EEFDBINF_00303 or EEFDBINF_00990 or EEFDBINF_01689 or EEFDBINF_02697

146. arsenite transport via diffusion (extracellular to periplasm) (ASO3tex)
   arsenite(3-) [extracellular space] ⇌ arsenite(3-) [periplasm]
   Genes: EEFDBINF_00303 or EEFDBINF_00990 or EEFDBINF_01689 or EEFDBINF_02697

147. agmatine transport via diffusion (extracellular to periplasm) (AGMtex)
   agmatinium(2+) [extracellular space] ⇌ agmatinium(2+) [periplasm]
   Genes: EEFDBINF_00303 or EEFDBINF_00990 or EEFDBINF_01689 or EEFDBINF_02697

148. L-alanine transport via diffusion (extracellular to periplasm) (ALAtex)
   L-alanine [extracellular space] ⇌ L-alanine [periplasm]
   Genes: EEFDBINF_00303 or EEFDBINF_01689 or EEFDBINF_02697 or EEFDBINF_00990

149. beta-alanine transport via diffusion (extracellular to periplasm) (BALAtex)
   beta-alanine [extracellular space] ⇌ beta-alanine [periplasm]
   Genes: EEFDBINF_00303 or EEFDBINF_00990 or EEFDBINF_01689 or EEFDBINF_02697

150. D-Alanine transport via diffusion (extracellular to periplasm) (DALAtex)
   D-alanine [extracellular space] ⇌ D-alanine [periplasm]
   Genes: EEFDBINF_00303 or EEFDBINF_00990 or EEFDBINF_01689 or EEFDBINF_02697

151. 2-O-alpha-mannosyl-D-glycerate transport via diffusion (extracellular to periplasm) (MANGLYCtex)
   2-(alpha-D-mannosyl)-D-glycerate [extracellular space] ⇌ 2-(alpha-D-mannosyl)-D-glycerate [periplasm]
   Genes: EEFDBINF_00303 or EEFDBINF_00990 or EEFDBINF_01689 or EEFDBINF_02697

152. AMP transport via diffusion (extracellular to periplasm) (AMPtex)
   adenosine 5'-monophosphate(2-) [extracellular space] ⇌ adenosine 5'-monophosphate(2-) [periplasm]
   Genes: EEFDBINF_02697 or EEFDBINF_00303 or EEFDBINF_00990 or EEFDBINF_01689

153. D-fructuronate transport via diffusion (extracellular) (FRUURtex)
   D-fructofuranuronate [extracellular space] ⇌ D-fructofuranuronate [periplasm]
   Genes: EEFDBINF_00303 or EEFDBINF_00990 or EEFDBINF_01689 or EEFDBINF_02697

154. L-arabinose transport via diffusion (extracellular to periplasm) (ARBtex)
   aldehydo-L-arabinose [extracellular space] ⇌ aldehydo-L-arabinose [periplasm]
   Genes: EEFDBINF_00303 or EEFDBINF_00990 or EEFDBINF_01689 or EEFDBINF_02697

155. L-arginine transport via diffusion (extracellular to periplasm) (ARGtex)
   L-argininium(1+) [extracellular space] ⇌ L-argininium(1+) [periplasm]
   Genes: EEFDBINF_00303 or EEFDBINF_00990 or EEFDBINF_01689 or EEFDBINF_02697

156. L-ascorbate transport via diffusion (extracellular to periplasm) (ASCBtex)
   L-ascorbic acid [extracellular space] ⇌ L-ascorbic acid [periplasm]
   Genes: EEFDBINF_00303 or EEFDBINF_00990 or EEFDBINF_01689 or EEFDBINF_02697

157. D-glycerate transport via diffusion (extracellular to periplasm) (GLYCAtex)
   D-glycerate [extracellular space] ⇌ D-glycerate [periplasm]
   Genes: EEFDBINF_00303 or EEFDBINF_00990 or EEFDBINF_01689 or EEFDBINF_02697

158. Butyrate transport via diffusion (extracellular to periplasm) (BUTtex)
   butyrate [extracellular space] ⇌ butyrate [periplasm]
   Genes: EEFDBINF_00303 or EEFDBINF_00990 or EEFDBINF_01689 or EEFDBINF_02697

159. choline transport via diffusion (extracellular to periplasm) (CHLtex)
   choline [extracellular space] ⇌ choline [periplasm]
   Genes: EEFDBINF_00303 or EEFDBINF_00990 or EEFDBINF_01689 or EEFDBINF_02697

160. S-methyl-L-methionine transport via diffusion (extracellular to periplasm) (MMETtex)
   S-methyl-L-methionine [extracellular space] ⇌ S-methyl-L-methionine [periplasm]
   Genes: EEFDBINF_00303 or EEFDBINF_00990 or EEFDBINF_01689 or EEFDBINF_02697

161. iron (III) transport via diffusion (extracellular to periplasm) (FE3tex)
   iron(3+) [extracellular space] ⇌ iron(3+) [periplasm]
   Genes: EEFDBINF_00303 or EEFDBINF_00990 or EEFDBINF_01689 or EEFDBINF_02697

162. magnesium (Mg+2) transport via diffusion (extracellular to periplasm) (MG2tex)
   magnesium(2+) [extracellular space] ⇌ magnesium(2+) [periplasm]
   Genes: EEFDBINF_00303 or EEFDBINF_00990 or EEFDBINF_01689 or EEFDBINF_02697

163. zinc (Zn+2) transport via diffusion (extracellular to periplasm) (Zn2tex)
   zinc(2+) [extracellular space] ⇌ zinc(2+) [periplasm]
   Genes: EEFDBINF_00303 or EEFDBINF_00990 or EEFDBINF_01689 or EEFDBINF_02697

164. cadmium (Cd+2) transport via diffusion (extracellular to periplasm) (CD2tex)
   cadmium(2+) [extracellular space] ⇌ cadmium(2+) [periplasm]
   Genes: EEFDBINF_00303 or EEFDBINF_00990 or EEFDBINF_01689 or EEFDBINF_02697

165. CO2 transport via diffusion (extracellular to periplasm) (CO2tex)
   CO2 [extracellular space] ⇌ CO2 [periplasm]
   Genes: EEFDBINF_00303 or EEFDBINF_00990 or EEFDBINF_01689 or EEFDBINF_02697

166. L-carnitine transport via diffusion (extracellular to periplasm) (CRNtex)
   (R)-carnitine [extracellular space] ⇌ (R)-carnitine [periplasm]
   Genes: EEFDBINF_00303 or EEFDBINF_00990 or EEFDBINF_01689 or EEFDBINF_02697

167. cobalt (Co+2) transport via diffusion (extracellular to periplasm) (COBALT2tex)
   cobalt(2+) [extracellular space] ⇌ cobalt(2+) [periplasm]
   Genes: EEFDBINF_00303 or EEFDBINF_00990 or EEFDBINF_01689 or EEFDBINF_02697

168. deoxyinosine transport via diffusion (extracellular to periplasm) (DINStex)
   2'-deoxyinosine [extracellular space] ⇌ 2'-deoxyinosine [periplasm]
   Genes: EEFDBINF_00303 or EEFDBINF_00990 or EEFDBINF_01689 or EEFDBINF_02697

169. dIMP transport via diffusion (extracellular to periplasm) (DIMPtex)
   2'-deoxyinosine 5'-phosphate(2-) [extracellular space] ⇌ 2'-deoxyinosine 5'-phosphate(2-) [periplasm]
   Genes: EEFDBINF_00303 or EEFDBINF_00990 or EEFDBINF_01689 or EEFDBINF_02697

170. Dimethyl sulfide transport via diffusion (extracellular to periplasm) (DMStex)
   dimethyl sulfide [extracellular space] ⇌ dimethyl sulfide [periplasm]
   Genes: EEFDBINF_00303 or EEFDBINF_00990 or EEFDBINF_01689 or EEFDBINF_02697

171. cytosine transport via diffusion (extracellular to periplasm) (CSNtex)
   cytosine [extracellular space] ⇌ cytosine [periplasm]
   Genes: EEFDBINF_00303 or EEFDBINF_00990 or EEFDBINF_01689 or EEFDBINF_02697

172. Cyanate transport via diffusion (extracellular to periplasm) (CYNTtex)
   cyanate [extracellular space] ⇌ cyanate [periplasm]
   Genes: EEFDBINF_02697 or EEFDBINF_00303 or EEFDBINF_00990 or EEFDBINF_01689

173. mercury (Hg+2) transport via diffusion (extracellular to periplasm) (HG2tex)
   mercury(2+) [extracellular space] ⇌ mercury(2+) [periplasm]
   Genes: EEFDBINF_00303 or EEFDBINF_00990 or EEFDBINF_01689 or EEFDBINF_02697

174. xanthosine transport via diffusion (extracellular to periplasm) (XTSNtex)
   xanthosine [extracellular space] ⇌ xanthosine [periplasm]
   Genes: EEFDBINF_00303 or EEFDBINF_00990 or EEFDBINF_01689 or EEFDBINF_02697

175. L-cysteine transport via diffusion (extracellular to periplasm) (CYStex)
   L-cysteine zwitterion [extracellular space] ⇌ L-cysteine zwitterion [periplasm]
   Genes: EEFDBINF_00303 or EEFDBINF_00990 or EEFDBINF_01689 or EEFDBINF_02697

176. cytidine transport via diffusion (extracellular to periplasm) (CYTDtex)
   cytidine [extracellular space] ⇌ cytidine [periplasm]
   Genes: EEFDBINF_00303 or EEFDBINF_00990 or EEFDBINF_01689 or EEFDBINF_02697

177. Dihydroxyacetone transport via diffusion (extracellular to periplasm) (DHAtex)
   dihydroxyacetone [extracellular space] ⇌ dihydroxyacetone [periplasm]
   Genes: EEFDBINF_00303 or EEFDBINF_00990 or EEFDBINF_01689 or EEFDBINF_02697

178. ethanol transport via diffusion (extracellular to periplasm) (ETOHtex)
   ethanol [extracellular space] ⇌ ethanol [periplasm]
   Genes: EEFDBINF_00303 or EEFDBINF_00990 or EEFDBINF_01689 or EEFDBINF_02697

179. Decanoate transport via diffusion (extracellular to periplasm) (DCAtex)
   decanoate [extracellular space] ⇌ decanoate [periplasm]
   Genes: EEFDBINF_00303 or EEFDBINF_00990 or EEFDBINF_01689 or EEFDBINF_02697

180. acetoacetate transport via diffusion (extracellular to periplasm) (ACACtex)
   acetoacetate [extracellular space] ⇌ acetoacetate [periplasm]
   Genes: EEFDBINF_00303 or EEFDBINF_00990 or EEFDBINF_01689 or EEFDBINF_02697

181. deoxyguanosine transport via diffusion (extracellular to periplasm) (DGSNtex)
   2'-deoxyguanosine [extracellular space] ⇌ 2'-deoxyguanosine [periplasm]
   Genes: EEFDBINF_00303 or EEFDBINF_00990 or EEFDBINF_01689 or EEFDBINF_02697

182. h2s transport via diffusion (extracellular to periplasm) (H2Stex)
   hydrogen sulfide [extracellular space] ⇌ hydrogen sulfide [periplasm]
   Genes: EEFDBINF_01689 or EEFDBINF_02697 or EEFDBINF_00303 or EEFDBINF_00990

183. tyramine transport via diffusion (extracellular to periplasm) (TYMtex)
   tyraminium [extracellular space] ⇌ tyraminium [periplasm]
   Genes: EEFDBINF_00303 or EEFDBINF_00990 or EEFDBINF_01689 or EEFDBINF_02697

184. CMP transport via diffusion (extracellular to periplasm) (CMPtex)
   cytidine 5'-monophosphate(2-) [extracellular space] ⇌ cytidine 5'-monophosphate(2-) [periplasm]
   Genes: EEFDBINF_00303 or EEFDBINF_00990 or EEFDBINF_01689 or EEFDBINF_02697

185. dUMP transport via diffusion (extracellular to periplasm) (DUMPtex)
   dUMP(2-) [extracellular space] ⇌ dUMP(2-) [periplasm]
   Genes: EEFDBINF_00303 or EEFDBINF_00990 or EEFDBINF_01689 or EEFDBINF_02697

186. XMP transport via diffusion (extracellular to periplasm) (XMPtex)
   5'-xanthylate(2-) [extracellular space] ⇌ 5'-xanthylate(2-) [periplasm]
   Genes: EEFDBINF_00303 or EEFDBINF_00990 or EEFDBINF_01689 or EEFDBINF_02697

187. formaldehyde transport via diffusion (extracellular to periplasm) (FALDtex)
   formaldehyde [extracellular space] ⇌ formaldehyde [periplasm]
   Genes: EEFDBINF_00303 or EEFDBINF_00990 or EEFDBINF_01689 or EEFDBINF_02697

188. copper (Cu+2) transport via diffusion (extracellular to periplasm) (CU2tex)
   copper(2+) [extracellular space] ⇌ copper(2+) [periplasm]
   Genes: EEFDBINF_01689 or EEFDBINF_02697 or EEFDBINF_00303 or EEFDBINF_00990

189. chloride (Cl-1) transport via diffusion (extracellular to periplasm) (CLtex)
   chloride [extracellular space] ⇌ chloride [periplasm]
   Genes: EEFDBINF_00303 or EEFDBINF_00990 or EEFDBINF_01689 or EEFDBINF_02697

190. D-cysteine transport via diffusion (extracellular to periplasm) (CYSDtex)
   D-cysteine zwitterion [extracellular space] ⇌ D-cysteine zwitterion [periplasm]
   Genes: EEFDBINF_00303 or EEFDBINF_00990 or EEFDBINF_01689 or EEFDBINF_02697

191. GMP transport via diffusion (extracellular to periplasm) (GMPtex)
   guanosine 5'-monophosphate(2-) [extracellular space] ⇌ guanosine 5'-monophosphate(2-) [periplasm]
   Genes: EEFDBINF_02697 or EEFDBINF_00303 or EEFDBINF_00990 or EEFDBINF_01689

192. IMP transport via diffusion (extracellular to periplasm) (IMPtex)
   IMP(2-) [extracellular space] ⇌ IMP(2-) [periplasm]
   Genes: EEFDBINF_00303 or EEFDBINF_00990 or EEFDBINF_01689 or EEFDBINF_02697

193. glycero-3-phospho-1-inositol transport via diffusion (extracellular to periplasm) (G3PItex)
   1-(sn-glycero-3-O-phosphonato)-1D-myo-inositol [extracellular space] ⇌ 1-(sn-glycero-3-O-phosphonato)-1D-myo-inositol [periplasm]
   Genes: EEFDBINF_00303 or EEFDBINF_00990 or EEFDBINF_01689 or EEFDBINF_02697

194. glycerophoglycerol transport via diffusion (extracellular to periplasm) (G3PGtex)
   sn-glycero-3-phosphoglycerol(1-) [extracellular space] ⇌ sn-glycero-3-phosphoglycerol(1-) [periplasm]
   Genes: EEFDBINF_00303 or EEFDBINF_00990 or EEFDBINF_01689 or EEFDBINF_02697

195. glycero-3-phosphoethanolamine transport via diffusion (extracellular to periplasm) (G3PEtex)
   glycerophosphatidylethanolamine [extracellular space] ⇌ glycerophosphatidylethanolamine [periplasm]
   Genes: EEFDBINF_00990 or EEFDBINF_01689 or EEFDBINF_02697 or EEFDBINF_00303

196. glycero-3-phosphocholine transport via diffusion (extracellular to periplasm) (G3PCtex)
   choline alfoscerate [extracellular space] ⇌ choline alfoscerate [periplasm]
   Genes: EEFDBINF_00303 or EEFDBINF_00990 or EEFDBINF_01689 or EEFDBINF_02697

197. UMP transport via diffusion (extracellular to periplasm) (UMPtex)
   uridine 5'-monophosphate(2-) [extracellular space] ⇌ uridine 5'-monophosphate(2-) [periplasm]
   Genes: EEFDBINF_00990 or EEFDBINF_01689 or EEFDBINF_02697 or EEFDBINF_00303

198. D-glucose 1-phosphate transport via diffusion (G1Ptex)
   D-glucopyranose 1-phosphate(2-) [extracellular space] ⇌ D-glucopyranose 1-phosphate(2-) [periplasm]
   Genes: EEFDBINF_00303 or EEFDBINF_00990 or EEFDBINF_01689 or EEFDBINF_02697

199. shikimate transport via diffusion (extracellular to periplasm) (SKMtex)
   shikimate [extracellular space] ⇌ shikimate [periplasm]
   Genes: EEFDBINF_00303 or EEFDBINF_00990 or EEFDBINF_01689 or EEFDBINF_02697

200. Manganese (Mn+2) transport via diffusion (extracellular to periplasm) (MNtex)
   manganese(2+) [extracellular space] ⇌ manganese(2+) [periplasm]
   Genes: EEFDBINF_00303 or EEFDBINF_00990 or EEFDBINF_01689 or EEFDBINF_02697

201. D-galactose 1-phosphate transport via diffusion (extracellular to periplasm) (GAL1Ptex)
   alpha-D-galactose 1-phosphate(2-) [extracellular space] ⇌ alpha-D-galactose 1-phosphate(2-) [periplasm]
   Genes: EEFDBINF_00303 or EEFDBINF_00990 or EEFDBINF_01689 or EEFDBINF_02697

202. superoxide anion transport via diffusion (extracellular to periplasm) (O2Stex)
   superoxide [extracellular space] ⇌ superoxide [periplasm]
   Genes: EEFDBINF_01689 or EEFDBINF_02697 or EEFDBINF_00303 or EEFDBINF_00990

203. L-homoserine transport via diffusion (extracellular to periplasm) (HOMtex)
   L-homoserine [extracellular space] ⇌ L-homoserine [periplasm]
   Genes: EEFDBINF_00303 or EEFDBINF_00990 or EEFDBINF_01689 or EEFDBINF_02697

204. SO2 transport via diffusion (extracellular to periplasm) (SO2tex)
   sulfur dioxide [extracellular space] ⇌ sulfur dioxide [periplasm]
   Genes: EEFDBINF_00303 or EEFDBINF_00990 or EEFDBINF_01689 or EEFDBINF_02697

205. dAMP transport via diffusion (extracellular to periplasm) (DAMPtex)
   2'-deoxyadenosine 5'-monophosphate(2-) [extracellular space] ⇌ 2'-deoxyadenosine 5'-monophosphate(2-) [periplasm]
   Genes: EEFDBINF_00303 or EEFDBINF_00990 or EEFDBINF_01689 or EEFDBINF_02697

206. dCMP transport via diffusion (extracellular to periplasm) (DCMPtex)
   2'-deoxycytosine 5'-monophosphate(2-) [extracellular space] ⇌ 2'-deoxycytosine 5'-monophosphate(2-) [periplasm]
   Genes: EEFDBINF_00303 or EEFDBINF_00990 or EEFDBINF_01689 or EEFDBINF_02697

207. dGMP transport via diffusion (extracellular to periplasm) (DGMPtex)
   2'-deoxyguanosine 5'-monophosphate(2-) [extracellular space] ⇌ 2'-deoxyguanosine 5'-monophosphate(2-) [periplasm]
   Genes: EEFDBINF_00303 or EEFDBINF_00990 or EEFDBINF_01689 or EEFDBINF_02697

208. dTMP transport via diffusion (extracellular to periplasm) (DTMPtex)
   dTMP(2-) [extracellular space] ⇌ dTMP(2-) [periplasm]
   Genes: EEFDBINF_00303 or EEFDBINF_00990 or EEFDBINF_01689 or EEFDBINF_02697

209. O-Acetyl-L-serine transport via diffusion (extracellular to periplasm) (ACSERtex)
   O-acetyl-L-serine [extracellular space] ⇌ O-acetyl-L-serine [periplasm]
   Genes: EEFDBINF_01689 or EEFDBINF_02697 or EEFDBINF_00303 or EEFDBINF_00990

210. D-alanyl-D-alanine (DalaDala) transport via diffusion (extracellular to periplasm) (ALAALAtex)
   D-alanyl-D-alanine zwitterion [extracellular space] ⇌ D-alanyl-D-alanine zwitterion [periplasm]
   Genes: EEFDBINF_00303 or EEFDBINF_00990 or EEFDBINF_01689 or EEFDBINF_02697

211. Malate transport via diffusion (extracellular to periplasm) (MALtex)
   (S)-malate(2-) [extracellular space] ⇌ (S)-malate(2-) [periplasm]
   Genes: EEFDBINF_00303 or EEFDBINF_00990 or EEFDBINF_01689 or EEFDBINF_02697

212. nitrate transport via diffusion (extracellular to periplasm) (NO3tex)
   nitrate [extracellular space] ⇌ nitrate [periplasm]
   Genes: EEFDBINF_01689 or EEFDBINF_00303 or EEFDBINF_00990 or EEFDBINF_02697

213. ribose transport via diffusion (extracellular to periplasm) (RIBtex)
   D-ribofuranose [extracellular space] ⇌ D-ribofuranose [periplasm]
   Genes: EEFDBINF_00303 or EEFDBINF_00990 or EEFDBINF_01689 or EEFDBINF_02697

214. Thiamine transport via diffusion (extracellular to periplasm) (THMtex)
   thiamine(1+) [extracellular space] ⇌ thiamine(1+) [periplasm]
   Genes: EEFDBINF_00303 or EEFDBINF_00990 or EEFDBINF_01689 or EEFDBINF_02697

215. L-xylulose transport via diffusion (extracellular to periplasm) (XYLUtex)
   L-xylulose [extracellular space] ⇌ L-xylulose [periplasm]
   Genes: EEFDBINF_00303 or EEFDBINF_00990 or EEFDBINF_01689 or EEFDBINF_02697

216. Allose transport via diffusion (extracellular to periplasm) (ALLtex)
   aldehydo-D-allose [extracellular space] ⇌ aldehydo-D-allose [periplasm]
   Genes: EEFDBINF_00990 or EEFDBINF_00303 or EEFDBINF_01689 or EEFDBINF_02697

217. dihydroxyphenylacetaldehyde transport via diffusion (extracellular to periplasm) (34dhpactex)
   3,4-dihydroxyphenylacetaldehyde [extracellular space] ⇌ 3,4-dihydroxyphenylacetaldehyde [periplasm]
   Genes: EEFDBINF_00303 or EEFDBINF_00990 or EEFDBINF_01689 or EEFDBINF_02697

218. L-proline transport via diffusion (extracellular to periplasm) (PROtex)
   L-proline [extracellular space] ⇌ L-proline [periplasm]
   Genes: EEFDBINF_01689 or EEFDBINF_02697 or EEFDBINF_00303 or EEFDBINF_00990

219. guanosine transport via diffusion (extracellular to periplasm) (GSNtex)
   guanosine [extracellular space] ⇌ guanosine [periplasm]
   Genes: EEFDBINF_00303 or EEFDBINF_00990 or EEFDBINF_01689 or EEFDBINF_02697

220. D-sorbitol transport via diffusion (extracellular to periplasm) (SBTtex)
   D-glucitol [extracellular space] ⇌ D-glucitol [periplasm]
   Genes: EEFDBINF_00303 or EEFDBINF_00990 or EEFDBINF_01689 or EEFDBINF_02697

221. formate transport via diffusion (extracellular to periplasm) (FORtex)
   formate [extracellular space] ⇌ formate [periplasm]
   Genes: EEFDBINF_00303 or EEFDBINF_00990 or EEFDBINF_01689 or EEFDBINF_02697

222. alpha-ketoglutarate transport via diffusion (extracellular to periplasm) (AKGtex)
   2-oxoglutarate(2-) [extracellular space] ⇌ 2-oxoglutarate(2-) [periplasm]
   Genes: EEFDBINF_00303 or EEFDBINF_00990 or EEFDBINF_01689 or EEFDBINF_02697

223. allantoin transport via diffusion (extracellular to periplasm) (ALLTNtex)
   1-(5-hydroxy-2-oxo-2,3-dihydroimidazol-4-yl)urea [extracellular space] ⇌ 1-(5-hydroxy-2-oxo-2,3-dihydroimidazol-4-yl)urea [periplasm]
   Genes: EEFDBINF_00303 or EEFDBINF_00990 or EEFDBINF_01689 or EEFDBINF_02697

224. L-asparagine transport via diffusion (extracellular to periplasm) (ASNtex)
   L-asparagine [extracellular space] ⇌ L-asparagine [periplasm]
   Genes: EEFDBINF_00303 or EEFDBINF_00990 or EEFDBINF_01689 or EEFDBINF_02697

225. propanal transport via diffusion (extracellular to periplasm) (PPALtex)
   propanal [extracellular space] ⇌ propanal [periplasm]
   Genes: EEFDBINF_00303 or EEFDBINF_00990 or EEFDBINF_01689 or EEFDBINF_02697

226. calcium (Ca+2) transport via diffusion (extracellular to periplasm) (CA2tex), EC 3.6.3.8
   calcium(2+) [extracellular space] ⇌ calcium(2+) [periplasm]
   Genes: EEFDBINF_00303 or EEFDBINF_00990 or EEFDBINF_01689 or EEFDBINF_02697

227. copper (Cu+1) transport via diffusion (extracellular to periplasm) (CUtex)
   copper(1+) [extracellular space] ⇌ copper(1+) [periplasm]
   Genes: EEFDBINF_00303 or EEFDBINF_00990 or EEFDBINF_01689 or EEFDBINF_02697

228. (R)-Propane-1,2-diol transport via diffusion (extracellular to periplasm) (12PPDRtex)
   (R)-propane-1,2-diol [extracellular space] ⇌ (R)-propane-1,2-diol [periplasm]
   Genes: EEFDBINF_00303 or EEFDBINF_00990 or EEFDBINF_01689 or EEFDBINF_02697

229. L-Prolinylglycine transport via diffusion (extracellular to periplasm) (PROGLYtex)
   L-prolinylglycine zwitterion [extracellular space] ⇌ L-prolinylglycine zwitterion [periplasm]
   Genes: EEFDBINF_00303 or EEFDBINF_00990 or EEFDBINF_01689 or EEFDBINF_02697

230. fructose 6-phosphate transport via diffusion (extracellular to periplasm) (F6Ptex)
   beta-D-fructofuranose 6-phosphate(2-) [extracellular space] ⇌ beta-D-fructofuranose 6-phosphate(2-) [periplasm]
   Genes: EEFDBINF_00303 or EEFDBINF_00990 or EEFDBINF_01689 or EEFDBINF_02697

231. D-glucosamine 6-phosphate transport via diffusion (extracellular to periplasm) (GAMAN6Ptex)
   alpha-D-glucosamine 6-phosphate(1-) [extracellular space] ⇌ alpha-D-glucosamine 6-phosphate(1-) [periplasm]
   Genes: EEFDBINF_00303 or EEFDBINF_00990 or EEFDBINF_01689 or EEFDBINF_02697

232. L-Cysteinylglycine transport via diffusion (extracellular to periplasm) (CGLYtex)
   L-cysteinylglycine zwitterion [extracellular space] ⇌ L-cysteinylglycine zwitterion [periplasm]
   Genes: EEFDBINF_00303 or EEFDBINF_00990 or EEFDBINF_01689 or EEFDBINF_02697

233. glutathione (ox) transport via diffusion (extracellular to periplasm) (GTHOXtex)
   glutathione disulfide(2-) [extracellular space] ⇌ glutathione disulfide(2-) [periplasm]
   Genes: EEFDBINF_00303 or EEFDBINF_00990 or EEFDBINF_01689 or EEFDBINF_02697

234. glutathione transport via diffusion (extracellular to periplasm) (GTHRDtex)
   glutathionate(1-) [extracellular space] ⇌ glutathionate(1-) [periplasm]
   Genes: EEFDBINF_00303 or EEFDBINF_00990 or EEFDBINF_01689 or EEFDBINF_02697

235. L-galactonate transport via diffusion (extracellular to periplasm) (GALCTNLtex)
   L-galactonate [extracellular space] ⇌ L-galactonate [periplasm]
   Genes: EEFDBINF_02697 or EEFDBINF_01689 or EEFDBINF_00990 or EEFDBINF_00303

236. D-Malate transport via diffusion (extracellular to periplasm) (MALDtex)
   (R)-malate(2-) [extracellular space] ⇌ (R)-malate(2-) [periplasm]
   Genes: EEFDBINF_01689 or EEFDBINF_02697 or EEFDBINF_00303 or EEFDBINF_00990

237. Orotate transport via diffusion (extracellular to periplasm) (OROTtex)
   orotate [extracellular space] ⇌ orotate [periplasm]
   Genes: EEFDBINF_01689 or EEFDBINF_00990 or EEFDBINF_02697 or EEFDBINF_00303

238. 5-Dehydro-D-gluconate transport via diffusion (extracellular to periplasm) (5DGLCNtex)
   5-dehydro-D-gluconate [extracellular space] ⇌ 5-dehydro-D-gluconate [periplasm]
   Genes: EEFDBINF_01689 or EEFDBINF_00303 or EEFDBINF_00990 or EEFDBINF_02697

239. tungstate transport via diffusion (extracellular to periplasm) (TUNGStex)
   tungstate [extracellular space] ⇌ tungstate [periplasm]
   Genes: EEFDBINF_00990 or EEFDBINF_02697 or EEFDBINF_01689 or EEFDBINF_00303

240. 5-Methylthio-D-ribose transport via proton diffusion (extracellular to periplasm) (5MTRtex)
   S-methyl-5-thio-D-ribofuranose [extracellular space] ⇌ S-methyl-5-thio-D-ribofuranose [periplasm]
   Genes: EEFDBINF_01689 or EEFDBINF_00990 or EEFDBINF_02697 or EEFDBINF_00303

241. propionate transport via diffusion (PPAtex)
   propionate [extracellular space] ⇌ propionate [periplasm]
   Genes: EEFDBINF_00303 or EEFDBINF_01689 or EEFDBINF_00990 or EEFDBINF_02697

242. psicoselysine transporter via diffusion (extracellular) (PSCLYStex)
   psicosyllysine(1+) [extracellular space] ⇌ psicosyllysine(1+) [periplasm]
   Genes: EEFDBINF_00990 or EEFDBINF_02697 or EEFDBINF_01689 or EEFDBINF_00303

243. thymine transport via diffusion (extracellular to periplasm) (THYMtex)
   thymine [extracellular space] ⇌ thymine [periplasm]
   Genes: EEFDBINF_00303 or EEFDBINF_01689 or EEFDBINF_02697 or EEFDBINF_00990

244. L-alanyl-D-glutamate transport via diffusion (extracellular to periplasm) (LALADGLUtex)
   L-alanyl-D-glutamate(1-) [extracellular space] ⇌ L-alanyl-D-glutamate(1-) [periplasm]
   Genes: EEFDBINF_02697 or EEFDBINF_01689 or EEFDBINF_00303 or EEFDBINF_00990

245. 3-hydroxypropionate transport via diffusion (extracellular to periplasm) (3HPPtex)
   3-hydroxypropionate [extracellular space] ⇌ 3-hydroxypropionate [periplasm]
   Genes: EEFDBINF_01689 or EEFDBINF_00990 or EEFDBINF_02697 or EEFDBINF_00303

246. Minocycline transport via diffusion (extracellular to periplasm) (MINCYCtex)
   minocycline zwitterion [extracellular space] ⇌ minocycline zwitterion [periplasm]
   Genes: EEFDBINF_01689 or EEFDBINF_00303 or EEFDBINF_00990 or EEFDBINF_02697

247. Doxorubicin transport via diffusion (extracellular to periplasm) (DOXRBCNtex)
   doxorubicin [extracellular space] ⇌ doxorubicin [periplasm]
   Genes: EEFDBINF_00990 or EEFDBINF_02697 or EEFDBINF_01689 or EEFDBINF_00303

248. selenate transport via diffusion (extracellular to periplasm) (SELtex)
   selenate [extracellular space] ⇌ selenate [periplasm]
   Genes: EEFDBINF_01689 or EEFDBINF_00990 or EEFDBINF_02697 or EEFDBINF_00303

249. Methanol transport via diffusion (extracellular to periplasm) (MEOHtex)
   methanol [extracellular space] ⇌ methanol [periplasm]
   Genes: EEFDBINF_00990 or EEFDBINF_01689 or EEFDBINF_02697 or EEFDBINF_00303

250. Tetracycline transport via diffusion (extracellular to periplasm) (TTRCYCtex)
   tetracycline zwitterion [extracellular space] ⇌ tetracycline zwitterion [periplasm]
   Genes: EEFDBINF_00990 or EEFDBINF_00303 or EEFDBINF_01689 or EEFDBINF_02697

251. Chloramphenicol transport via diffusion (extracellular to periplasm) (CMtex)
   chloramphenicol [extracellular space] ⇌ chloramphenicol [periplasm]
   Genes: EEFDBINF_02697 or EEFDBINF_00990 or EEFDBINF_01689 or EEFDBINF_00303

252. L-alanyl-L-glutamate transport via diffusion (extracellular to periplasm) (LALALGLUtex)
   L-alanyl-L-glutamate(1-) [extracellular space] ⇌ L-alanyl-L-glutamate(1-) [periplasm]
   Genes: EEFDBINF_01689 or EEFDBINF_00303 or EEFDBINF_00990 or EEFDBINF_02697

253. selenite transport via diffusion (extracellular to periplasm) (SLNTtex)
   selenite(2-) [extracellular space] ⇌ selenite(2-) [periplasm]
   Genes: EEFDBINF_01689 or EEFDBINF_00990 or EEFDBINF_02697 or EEFDBINF_00303

254. D-tartrate transport via diffusion (extracellular to periplasm) (TARTRDtex)
   D-tartrate(2-) [extracellular space] ⇌ D-tartrate(2-) [periplasm]
   Genes: EEFDBINF_01689 or EEFDBINF_02697 or EEFDBINF_00303 or EEFDBINF_00990

255. Biotin transport via diffusion (extracellular to periplasm) (BTNtex)
   biotinate [extracellular space] ⇌ biotinate [periplasm]
   Genes: EEFDBINF_02697 or EEFDBINF_01689 or EEFDBINF_00303 or EEFDBINF_00990

256. arbutin transport via diffusion (extracellular to periplasm) (ARBTtex)
   hydroquinone O-beta-D-glucopyranoside [extracellular space] → hydroquinone O-beta-D-glucopyranoside [periplasm]
   Genes: EEFDBINF_02697 or EEFDBINF_00990 or EEFDBINF_01689 or EEFDBINF_00303

257. pyridoxal transport via diffusion (extracellular) (PYDXtex)
   pyridoxal [extracellular space] ⇌ pyridoxal [periplasm]
   Genes: EEFDBINF_02697 or EEFDBINF_00990 or EEFDBINF_01689 or EEFDBINF_00303

258. pyridoxine transport via diffusion (extracellular) (PYDXNtex)
   pyridoxine [extracellular space] ⇌ pyridoxine [periplasm]
   Genes: EEFDBINF_02697 or EEFDBINF_00990 or EEFDBINF_01689 or EEFDBINF_00303

259. D-xylonate transport via diffusion (extracellular) (DXYLONtex)
   D-xylonate [extracellular space] ⇌ D-xylonate [periplasm]
   Genes: EEFDBINF_01689 or EEFDBINF_00990 or EEFDBINF_02697

260. pyridoxamine transport via diffusion (extracellular) (PYDAMtex)
   pyridoxaminium(1+) [extracellular space] ⇌ pyridoxaminium(1+) [periplasm]
   Genes: EEFDBINF_02697 or EEFDBINF_00990 or EEFDBINF_01689 or EEFDBINF_00303

261. Pseudouridine transport via diffusion (extracellular to periplasm) (PSURItex)
   pseudouridine [extracellular space] ⇌ pseudouridine [periplasm]
   Genes: EEFDBINF_00990 or EEFDBINF_01689 or EEFDBINF_02697 or EEFDBINF_00303

262. chitobiose transport via diffusion (extracellular to periplasm) (CHTBStex)
   N,N'-diacetylchitobiose [extracellular space] ⇌ N,N'-diacetylchitobiose [periplasm]
   Genes: EEFDBINF_02697 or EEFDBINF_00990 or EEFDBINF_01689 or EEFDBINF_00303 or EEFDBINF_00705

263. D-carnitine transport via diffusion (extracellular to periplasm) (CRNDtex)
   (S)-carnitine [extracellular space] ⇌ (S)-carnitine [periplasm]
   Genes: EEFDBINF_01689 or EEFDBINF_02697 or EEFDBINF_00303 or EEFDBINF_00990

264. Cellobiose transport via diffusion (extracellular to periplasm) (CLBtex)
   cellobiose [extracellular space] ⇌ cellobiose [periplasm]
   Genes: EEFDBINF_00303 or EEFDBINF_01689 or EEFDBINF_00990 or EEFDBINF_02697

265. uric acid transport (URATEtex)
   7H-purine-2,6,8-triol [extracellular space] ⇌ 7H-purine-2,6,8-triol [periplasm]
   Genes: EEFDBINF_02697 or EEFDBINF_00303 or EEFDBINF_00990 or EEFDBINF_01689

266. Fluoride transport via diffusion (Ftex)
   fluoride [periplasm] ⇌ fluoride [extracellular space]
   Genes: EEFDBINF_00303 or EEFDBINF_00990 or EEFDBINF_02697 or EEFDBINF_01689

267. L cystine transport via diffusion extracellular to periplasm (CYSItex)
   L-cystine [extracellular space] ⇌ L-cystine [periplasm]
   Genes: EEFDBINF_00990 or EEFDBINF_00303 or EEFDBINF_01689 or EEFDBINF_02697

268. Quinate transport via diffusion (extracellular to periplasm) (QUIN2tex)
   (-)-quinic acid [extracellular space] ⇌ (-)-quinic acid [periplasm]
   Genes: EEFDBINF_02697 or EEFDBINF_01689 or EEFDBINF_00303 or EEFDBINF_00990